Pentose and glucuronate interconversions in Escherichia coli KTE236
Subsystem of AGORA2 Escherichia coli KTE236, a genome-scale metabolic model of Escherichia coli KTE236, version 2.01. It holds 30 reactions and 54 genes.

reaction | equation | compartment | EC | gene rule | PMID
2DDPENGAL: 2-dehydro-3-deoxy-D-pentonate aldolase | 2-Dehydro-3-deoxy-L-pentonate <=> glycolaldehyde + Pyruvate | cytosol | - | WP_001551913.1 | -
DHDOFGA: 2-Dehydro-3-deoxy-D-fuconate glycolaldehyde | 2-Dehydro-3-deoxy-D-fuconate <=> (R)-lactaldehyde + Pyruvate | cytosol | - | WP_001551913.1 | -
LCARR: lacaldehyde reductase (R-propane-1,2-diol forming) | H+ + (R)-lactaldehyde + NADH <=> (R)-propane-1,2-diol + NAD+ | cytosol | 1.1.1.77 | WP_000013588.1 or A197_RS06165 | -
A5PISO: arabinose-5-phosphate isomerase | D-ribulose 5-phosphate(2-) <=> D-Arabinose 5-phosphate | cytosol | 5.3.1.13 | (A197_RS04835 or A197_RS03610) or A197_RS05950 | -
ARABDPT: ATP:D-arabinose 5-phosphotransferase | D-Arabinose + ATP <=> ADP + D-Arabinose 5-phosphate + H+ | cytosol | - | A197_RS00745 | -
ALTRH: altronate hydrolase | D-Altronate => 2-Dehydro-3-deoxy-D-gluconate + H2O | cytosol | 4.2.1.7 | A197_RS04105 or WP_001199376.1 | -
DDGLK: 2-dehydro-3-deoxygluconokinase | 2-Dehydro-3-deoxy-D-gluconate + ATP => 2-Dehydro-3-deoxy-D-gluconate 6-phosphate + ADP + H+ | cytosol | 2.7.1.178, 2.7.1.45 | A197_RS02025 | -
DGC3D2: 2-deoxy-D-gluconate 3-dehydrogenase | 2-Dehydro-3-deoxy-D-gluconate + NAD+ <=> 2,5-Diketo-3-deoxy-D-gluconate + H+ + NADH | cytosol | - | A197_RS21740 or WP_000603518.1 or A197_RS05955 | -
ARAI: L-arabinose isomerase | L-arabinose <=> L-Ribulose | cytosol | 5.3.1.4 | (A197_RS20715 or WP_000151750.1) or (WP_001170677.1 or A197_RS09940 or A197_RS09875 or A197_RS12740) | -
DOGDH: 2-deoxy-D-gluconate 3-dehydrogenase | 2-Deoxy-D-gluconate + NAD+ <=> 3-Dehydro-2-deoxy-D-gluconate + H+ + NADH | cytosol | - | WP_000603518.1 or A197_RS21740 or A197_RS05955 | -
DRIBI: D ribose aldose ketose isomerase | D-ribose <=> D-ribulose | cytosol | - | A197_RS14520 | -
GLACOR: L-Galactono-1,4-lactone:oxygen 3-oxidoreductase | L-Galactono-1,4-lactone + O2 <=> L-ascorbate + Hydrogen peroxide + H+ | cytosol | - | WP_000853964.1 | -
GLCNOR: D-Gluconate:NAD+ 5-oxidoreductase | D-gluconate + NAD+ <=> 5-Dehydro-D-gluconate + H+ + NADH | cytosol | - | WP_000998698.1 or WP_000345753.1 | -
GLHAH: D-Galactono-1,4-lactone hydroxyacylhydrolase | gamma-D-Galactonolactone + H2O <=> D-Galactonate + H+ | cytosol | - | WP_000635534.1 | -
GLRNTPT: ATP:D-galacturonate 1-phosphotransferase | ATP + D-Galacturonate <=> ADP + D-Galacturonate 1-phosphate | cytosol | - | WP_001295424.1 | -
GUI1: glucuronate isomerase (D-glucuronate) | D-glucuronate <=> D-Fructuronate | cytosol | 5.3.1.12 | WP_000187442.1 or A197_RS04100 | -
MANAO: Mannonate oxidoreductase | D-Mannonate + NAD+ <=> D-Fructuronate + H+ + NADH | cytosol | 1.1.1.57 | WP_000208180.1 or A197_RS21435 or A197_RS12915 | -
GUI2: glucuronate isomerase (D-galacturonate) | D-Galacturonate <=> D-Tagaturonate | cytosol | 5.3.1.12 | A197_RS04100 or WP_000187442.1 | -
TAGURr: tagaturonate reductase | D-Altronate + NAD+ <=> H+ + NADH + D-Tagaturonate | cytosol | 1.1.1.58 | WP_000854633.1 or A197_RS13050 | -
KG6PDC: 3-keto-L-gulonate 6-phosphate decarboxylase | 3-keto-L-gulonate-6-phosphate + H+ => CO2 + L-Xylulose 5-phosphate | cytosol | 4.1.1.85 | A197_RS22245 | -
RB5PE: L-ribulose-5-phosphate 3-epimerase | L-Ribulose 5-phosphate <=> L-Xylulose 5-phosphate | cytosol | 5.1.3.22, 5.-.-.- | 1181780.3.3803_38.peg or 1181780.3.4796_37.peg or 1181780.3.4945_38.peg | -
MNNH: D-mannonate hydrolyase | D-Mannonate => 2-Dehydro-3-deoxy-D-gluconate + H2O | cytosol | 4.2.1.8 | A197_RS21430 or WP_000438582.1 | -
PRKIN: ATP:D-ribulose-5-phosphate 1-phosphotransferase | ATP + D-ribulose 5-phosphate(2-) <=> ADP + H+ + D-Ribulose 1,5-bisphosphate | cytosol | 2.7.1.19 | WP_001274680.1 or A197_RS21100 | -
RBP4E: L-ribulose-phosphate 4-epimerase | L-Ribulose 5-phosphate <=> D-xylulose 5-phosphate(2-) | cytosol | 5.1.3.4 | A197_RS20720 or A197_RS23470 or WP_000888651.1 | -
RMK2: Rhamnulokinase | ATP + L-xylulose <=> ADP + H+ + L-Xylulose 1-phosphate | cytosol | 2.7.1.5 | A197_RS23790 or WP_001550363.1 | -
UDPG46HL: UDP-glucose 4,6-hydro-lyase (UDP-4-dehydro-6-deoxy-D-glucose-forming) | UDPglucose <=> H2O + UDP-4-dehydro-6-deoxy-D-glucose | cytosol | - | WP_000438582.1 or A197_RS21430 | -
UDPGDr: UDPglucoseNAD+ oxidoreductase | H2O + 2 NAD+ + UDPglucose <=> 3 H+ + 2 NADH + UDP-D-glucuronate | cytosol | 1.1.1.22 | A197_RS04805 or WP_001305084.1 or A197_RS09980 or WP_000704851.1 | -
XYLI1: xylose isomerase | aldehydo-D-xylose <=> D-xylulose | cytosol | 5.3.1.5 | (A197_RS01830 or WP_001149573.1) or (A197_RS23075 or WP_000789997.1) | -
3DGUR: 3-Dehydro-L-gulonate:NAD+ 2-oxidoreductase | 3-dehydro-L-gulonate + NADP+ <=> (4R,5S)-4,5,6-trihydroxy-2,3-dioxohexanoate + H+ + NADPH | cytosol | 1.1.1.130 | A197_RS01780 or A197_RS01780 | -
DOGULNR: 2,3 dioxo-L-gulonate reductase | (4R,5S)-4,5,6-trihydroxy-2,3-dioxohexanoate + H+ + NADH => 3-dehydro-L-gulonate + NAD+ | cytosol | 1.1.1.- | A197_RS01780 or A197_RS01780 | -

Genes: WP_001551913.1, A197_RS01780, A197_RS04835, A197_RS03610, A197_RS05950, A197_RS04105, WP_001199376.1, A197_RS00745, A197_RS20715, WP_000151750.1, WP_001170677.1, A197_RS09940, A197_RS09875, A197_RS12740, A197_RS02025, A197_RS21740, WP_000603518.1, A197_RS05955, A197_RS14520, WP_000853964.1, WP_000998698.1, WP_000345753.1, WP_000635534.1, WP_001295424.1, WP_000187442.1, A197_RS04100, A197_RS22245, WP_000013588.1, A197_RS06165, WP_000208180.1, A197_RS21435, A197_RS12915, A197_RS21430, WP_000438582.1, WP_001274680.1, A197_RS21100, 1181780.3.3803_38.peg, 1181780.3.4796_37.peg, 1181780.3.4945_38.peg, A197_RS20720, A197_RS23470, WP_000888651.1, A197_RS23790, WP_001550363.1, WP_000854633.1, A197_RS13050, A197_RS04805, WP_001305084.1, A197_RS09980, WP_000704851.1, A197_RS01830, WP_001149573.1, A197_RS23075, WP_000789997.1